AGORA2 Blautia nov ERR2230073, a genome-scale metabolic model of Blautia nov ERR2230073: subsystems with one or two reactions

Fatty acid oxidation
1. Acetyl Coenzyme A Acp Transacylase (ACOATA), EC 2.3.1.38
   acyl carrier protein + Acetyl-CoA <=> Acetyl-ACP + CoA  (cytosol)
   Genes: ERR2230073.contigs.RAST.CDS.1162 and ERR2230073.contigs.RAST.CDS.1157
2. Malonyl Coenzyme A-Acp Transacylase (MCOATA), EC 2.3.1.85
   acyl carrier protein + Malonyl-CoA <=> CoA + Malonyl-[acyl-carrier protein]  (cytosol)
   Genes: ERR2230073.contigs.RAST.CDS.1159

Glutathione metabolism
1. Alanyl Aminopeptidase (Cys-Gly) (AMPTASECG), EC 3.4.11.1, 3.4.11.2, 3.4.11.23, 3.4.13.-, 3.4.13.18
   L-cysteinylglycine + H2O => L-cysteine + Glycine  (cytosol)
   Genes: (ERR2230073.contigs.RAST.CDS.1999 or ERR2230073.contigs.RAST.CDS.376) or ERR2230073.contigs.RAST.CDS.548 or ERR2230073.contigs.RAST.CDS.1611
2. Gamma-glutamyltransferase (GGTA), EC 2.3.2.2
   L-cysteinylglycine + L-glutamate => Reduced glutathione + H2O  (cytosol)

Biotin metabolism
1. biotin-carboxyl-carrier-protein:carbon-dioxide ligase (ADP-forming) (BTNCLi)
   Holocarboxylase (biotin covalent bound to Lys residue of apoC) + ATP + Bicarbonate => ADP + Carboxybiotin-carboxyl-carrier protein + H+ + phosphate  (cytosol)
   Genes: (ERR2230073.contigs.RAST.CDS.2228 or ERR2230073.contigs.RAST.CDS.1136) and ERR2230073.contigs.RAST.CDS.1154 and unknown gene and ERR2230073.contigs.RAST.CDS.1156

Benzoate degradation
1. 4-carboxymuconolactone decarboxylase (CMLDC), EC 4.1.1.44
   2-Carboxy-2,5-dihydro-5-oxofuran-2-acetate + H+ => 5-Oxo-4,5-dihydrofuran-2-acetate + CO2  (cytosol)
   Genes: ERR2230073.contigs.RAST.CDS.2094 or ERR2230073.contigs.RAST.CDS.2149 or ERR2230073.contigs.RAST.CDS.2150 or ERR2230073.contigs.RAST.CDS.2148

Methane metabolism
1. Coenzyme B:coenzyme M:methanophenazine oxidoreductase (COBCOMOX), EC 1.8.98.1
   CoM-S-S-CoB + Dihydromethanophenazine <=> Coenzyme B + Coenzyme M + Methanophenazine  (cytosol)
   Genes: ERR2230073.contigs.RAST.CDS.80 or ERR2230073.contigs.RAST.CDS.81 or ERR2230073.contigs.RAST.CDS.82

Nucleotide sugar metabolism
1. Glucose-1-Phosphate Thymidylyltransferase (G1PTT), EC 2.7.7.24
   dTTP + D-Glucose 1-phosphate + H+ => dTDP-glucose(2-) + Diphosphate  (cytosol)
   Genes: ERR2230073.contigs.RAST.CDS.591 or ERR2230073.contigs.RAST.CDS.2969
2. DTDPglucose 4, 6-Dehydratase (TDPGDH), EC 4.2.1.46
   dTDP-glucose(2-) => dTDP-4-dehydro-6-deoxy-alpha-D-glucose(2-) + H2O  (cytosol)
   Genes: ERR2230073.contigs.RAST.CDS.590

Lipopolysaccharide biosynthesis
1. Glucosyltransferase IV, reversible (GLCTR4r), EC 2.4.1.-
   phosphate + Sucrose <=> D-Fructose + D-Glucose 1-phosphate  (cytosol)
   Genes: ERR2230073.contigs.RAST.CDS.3168
2. dTDP-4-dehydrorhamnose reductase, reversible (TDPDRRr), EC 1.1.1.133
   dTDP-4-dehydro-6-deoxy-L-mannose(2-) + H+ + NADPH <=> dTDP-L-rhamnose + NADP+  (cytosol)
   Genes: ERR2230073.contigs.RAST.CDS.560 or ERR2230073.contigs.RAST.CDS.477 or ERR2230073.contigs.RAST.CDS.589

tRNA Charging
1. glutamyl-tRNA reductase (GLUTRR), EC 1.2.1.70
   L-Glutamyl-tRNA(Glu) + H+ + NADPH => L-Glutamate 1-semialdehyde + NADP+ + tRNA (Glu)  (cytosol)
   Genes: ERR2230073.contigs.RAST.CDS.3521
2. Glutamyl-tRNA synthetase (GLUTRS), EC 6.1.1.17
   ATP + L-glutamate + tRNA (Glu) => AMP + L-Glutamyl-tRNA(Glu) + Diphosphate  (cytosol)
   Genes: ERR2230073.contigs.RAST.CDS.1547

Tetrahydrobiopterin metabolism
1. GTP Cyclohydrolase I (GTPCI), EC 3.5.4.16
   GTP + H2O => 7,8-dihydroneopterin 3-triphosphate(4-) + Formate + H+  (cytosol)
   Genes: ERR2230073.contigs.RAST.CDS.3881

Squalene and cholesterol synthesis
1. Isopentenyl-Diphosphate D-Isomerase (IPDDI), EC 5.3.3.2
   Isopentenyl diphosphate <=> Dimethylallyl diphosphate  (cytosol)
   Genes: ERR2230073.contigs.RAST.CDS.4221

Oxidative phosphorylation
1. Inorganic Diphosphatase (PPA), EC 3.6.1.1
   H2O + Diphosphate => H+ + 2 phosphate  (cytosol)
   Genes: ERR2230073.contigs.RAST.CDS.425

Porphyrin and chlorophyll metabolism
1. ATP-dependent ferredoxin:protochlorophyllide-a 7,8-oxidoreductase (PROTOCHLOROR)
   ATP + Reduced ferredoxin + H2O + Protochlorophyllide => ADP + Chlorophyllide + Oxidized ferredoxin + phosphate  (cytosol)
   Genes: ERR2230073.contigs.RAST.CDS.2824

Selenoamino acid metabolism
1. Selenophosphate Synthase (SELNPS), EC 2.7.9.3
   ATP + H2O + Selenide => AMP + phosphate + Selenophosphate  (cytosol)
   Genes: ERR2230073.contigs.RAST.CDS.1537

ROS detoxification
1. hydrogen peroxide reductase (thioredoxin) (THIORDXi), EC 1.11.1.7
   Hydrogen peroxide + Reduced thioredoxin => 2 H2O + Oxidized thioredoxin  (cytosol)
   Genes: ERR2230073.contigs.RAST.CDS.71 or ERR2230073.contigs.RAST.CDS.864 or ERR2230073.contigs.RAST.CDS.43 or ERR2230073.contigs.RAST.CDS.1900

Sulfur metabolism
1. Thioredoxin reductase (EC 1.8.1.9) (TRDRr)
   H+ + NADPH + Oxidized thioredoxin <=> NADP+ + Reduced thioredoxin  (cytosol)
   Genes: ERR2230073.contigs.RAST.CDS.863 or ERR2230073.contigs.RAST.CDS.72